Reactions with no subsystem in Campylobacter jejuni subsp. doylei
Subsystem of 32021.6 (emmamglass/Bacterial_Pathogens_GENRE_Database), a genome-scale metabolic model of Campylobacter jejuni subsp. doylei. It holds 135 reactions and 122 genes.
The model names genes by KEGG entries, such as vbo:CKY39_14645. These are probably homologs, not this organism's own genes.

1. Cellulose Synthase (Udp-Forming), EC 2.4.1.12
   UDP-glucose <-> UDP + Cellulose  (cytosol)
   Genes: vbo:CKY39_14645

2. R06200, EC 3.2.1.4, 3.2.1.91
   H2O + 2 Cellulose <-> CELB  (cytosol)
   Genes: cfus:CYFUS_007541

3. Pled, EC 2.7.7.65
   2 GTP <-> 2 PPi + cdiGMP + 2 H+  (cytosol)
   Genes: lsd:EMK97_18055 or micg:GJV80_17860 or dsf:UWK_03168 or mpz:Marpi_0688 or hmr:Hipma_0333 or gtl:EP073_05690 or paco:AACT_2886 or tjr:TherJR_1765 or mzi:HWN40_06070 or acaa:ACAN_0617 or had:CDV25_03565 or slac:SKTS_23530 or caby:Cabys_1654 or wen:wHa_01880 or tfr:BR63_17360

4. Phosphodiesterase (Misleading), EC 3.1.4.52
   H2O + cdiGMP <-> 5'-Phosphoguanylyl(3'->5')guanosine + H+  (cytosol)
   Genes: scot:HBA18_16695 or amac:MASE_09290 or mad:HP15_p187g91

5. (FeFe)-hydrogenase, EC 1.12.7.2, 1.12.99.-
   2 H+ + 2 Reducedferredoxin <-> 2 Oxidizedferredoxin + H2  (cytosol)
   Genes: mfo:Metfor_0144 or atm:ANT_22050 or hala:Hrd1104_02775

6. 2-oxoglutarate synthase, EC 1.2.7.3
   CO2 + H+ + Succinyl-CoA + Reducedferredoxin <-> CoA + 2-Oxoglutarate + Oxidizedferredoxin  (cytosol)
   Genes: cjj:CJJ81176_0560 or cje:Cj0538 or cjd:JJD26997_1393 or cjd:JJD26997_1394

7. Hydrogen-sulfide:ferredoxin oxidoreductase, EC 1.8.7.1
   7 H+ + Selenite + 6 Reducedferredoxin <-> 3 H2O + Selenide + 6 Oxidizedferredoxin  (cytosol)
   Genes: stq:Spith_1681 or wsu:WS1004

8. rxn41598_c, EC 1.18.6.2
   40 H2O + 40 ATP + N2 + 12 Reduced-ferredoxins <-> 40 ADP + 40 Phosphate + 2 NH3 + 26 H+ + 3 H2 + 12 Oxidized-ferredoxins  (cytosol)

9. rxn41785_c, EC 1.17.1.11
   NAD + 2 Formate + 2 Oxidized-ferredoxins <-> NADH + 2 CO2 + H+ + 2 Reduced-ferredoxins  (cytosol)

10. Udp-N-Acetyl-D-Galactosamine:D-Glucuronyl-N-Acetyl-1,3-Beta-D-Galactosaminylproteoglycan Beta-1,4-N-Acetylgalactosaminyltransferase, EC 2.4.1.175
   D-Glucuronyl-N-acetyl-1,3-beta-D-galactosaminylproteoglycan + UDP-N-acetyl-D-galactosamine <-> N-Acetyl-beta-D-galactosaminyl-1,4-beta-D-glucuronyl-N-acetyl-1,3- beta-D-galactosaminylproteoglycan + UDP  (cytosol)
   Genes: fbl:Fbal_0446

11. Alpha-D-Glucuronate:N-Acetyl-Beta-D-Galactosaminyl-(1->4)-Beta-D-Glucuronosyl-Proteoglycan 3-Beta-Glucuronosyltransferase, EC 2.4.1.226
   N-Acetyl-beta-D-galactosaminyl-(1->4)-beta-D- glucuronosylproteoglycan + UDPglucuronate <-> beta-D-Glucuronosyl-(1->3)-N-acetyl-beta-D-galactosaminyl-(1->4)- beta-D-glucuronosylproteoglycan + UDP  (cytosol)
   Genes: fbl:Fbal_0446

12. O3-Acetyl-L-serine acetate-lyase (adding hydrogen sulfide), EC 2.5.1.47, 2.5.1.49
   H2S2O3 + O-Acetyl-L-serine + trdrd <-> Acetate + Sulfite + L-Cysteine + trdox + H+  (cytosol)
   Genes: cjd:JJD26997_2102 or cjd:JJD26997_0902

13. Amp,Sulfite:Acceptor Oxidoreductase (Adenosine-5'-Phosphosulfate-Forming), EC 1.8.99.2
   AMP + Sulfite + A <-> APS + AH2  (cytosol)
   Genes: amt:Amet_3494

14. tRNA uridine 5-carboxymethylaminomethyl modification
   5-Formyltetrahydrofolate + Glycine + AH2 + tRNA containing s2U <-> tRNA containing cnm5s2U + H2O + Tetrahydrofolate + A  (cytosol)
   Genes: cjd:JJD26997_0541 or dte:Dester_0727 or cjd:JJD26997_0825 or mchc:CK556_00110 or hcr:X271_00604 or buy:D8S85_01705

15. tRNA containing 5-carboxymethylaminomethyl-2-thiouridine:oxygenoxidoreductase, EC 1.5.3.-
   tRNA containing cnm5s2U + H2O + O2 <-> tRNA containing 5-aminomethyl-2-thiouridine + H2O2 + Glyoxalate  (cytosol)
   Genes: cjd:JJD26997_0457

16. S-adenosyl-L-methionine:tRNA 5-methylaminomethyl-2-thiouridinemethyltransferase, EC 2.1.1.61
   tRNA containing 5-aminomethyl-2-thiouridine + S-Adenosyl-L-methionine <-> tRNA containing 5-methylaminomethyl-2-thiouridylate + S-Adenosyl-homocysteine + H+  (cytosol)
   Genes: cjd:JJD26997_0457

17. S-adenosyl-L-methionine:rRNA (guanine-N2-)-methyltransferase, EC 2.1.1.171, 2.1.1.172, 2.1.1.173
   rRNA + S-Adenosyl-L-methionine <-> rRNA containing N2-methylguanine + S-Adenosyl-homocysteine  (cytosol)
   Genes: stv:V470_03725 or cjd:JJD26997_1796 or mok:Metok_0858 or fnu:FN0907 or dsf:UWK_00711

18. S-Adenosyl-L-methionine:tRNA (guanine-N1-)-methyltransferase
   S-Adenosyl-L-methionine + tRNA guanine <-> tRNA containing N1-methylguanine + S-Adenosyl-homocysteine + H+  (cytosol)
   Genes: cjd:JJD26997_1293

19. precorrin-6Y C5,15-methyltransferase (decarboxylating), EC 2.1.1.132
   Cobalt-precorrin 6B + 2 S-Adenosyl-L-methionine <-> Cobalt-precorrin 8 + CO2 + 2 S-Adenosyl-homocysteine + H+  (cytosol)
   Genes: mmx:MmarC6_1451

20. phosphatidylethanolamine N-methyltransferase, yeast-specific
   S-Adenosyl-L-methionine + 0.01 Phosphatidylethanolamine <-> 0.01 Phosphatidyl-N-methylethanolamine + S-Adenosyl-homocysteine  (cytosol)

21. Hydrogen Sulfide Nadp Oxidoreductase
   3 H2O + NADP + H2S <-> NADPH + 5 H+ + Sulfite  (cytosol)
   Genes: mdr:MDOR_23490

22. biotin synthase (ala-L producing)
   L-Cysteine + Dethiobiotin -> L-Alanine + 2 H+ + BIOT  (cytosol)

23. N-Acetylmuramoyl-Ala amidohydrolase, EC 3.5.1.28
   N-Acetylmuramoyl-Ala + H2O <-> N-Acetyl-D-muramoate + L-Alanine  (cytosol)
   Genes: cjd:JJD26997_0456 or cth:Cthe_0605 or thet:F1847_00260

24. Protein biosynthesis
   0.5 L-Alanine + 0.25 L-Arginine + 0.5 L-Asparagine + 0.5 L-Aspartate + 0.05 L-Cysteine + 0.25 L-Glutamine + 0.5 L-Glutamate + 0.5 Glycine + 0.05 L-Histidine + 0.5 L-Isoleucine + 0.5 L-Leucine + 0.5 L-Lysine + 0.25 L-Methionine + 0.5 L-Phenylalanine + 0.25 L-Proline + 0.5 L-Serine + 0.5 L-Threonine + 0.05 L-Tryptophan + 0.25 L-Tyrosine + 0.5 L-Valine + H2O + 20 ATP -> Protein biosynthesis + 20 ADP + 20 Phosphate  (cytosol)

25. Biomass Reaction
   0.4 Protein biosynthesis + 0.15 RNA transcription + 0.05 DNA replication + 0.05 Lipid + 0.2 Cofactor Pool + 20 H2O + 20 ATP -> Biomass + 20 ADP + 20 Phosphate  (cytosol)

26. Protein Synthesis C
   1.527 L-Glutamate + 0.044 Glycine + 1.153 L-Alanine + 5.7e-05 L-Lysine + 0.414 L-Aspartate + 0.096 L-Arginine + 0.612 L-Serine + 0.123 L-Methionine + 0.004 L-Tryptophan + 0.313 L-Phenylalanine + 0.244 L-Tyrosine + 1.509 L-Leucine + 0.091 L-Histidine + 0.762 L-Proline + 0.249 L-Valine + 0.175 L-Threonine + 0.464 L-Isoleucine + 0.031 L-Cystine <-> Protein  (cytosol)

27. L-Leucyl-tRNA:protein leucyltransferase, EC 2.3.2.6
   Protein + L-Leucyl-tRNA <-> L-Leucyl-protein + tRNA  (cytosol)
   Genes: cjd:JJD26997_0613

28. rxn05787
   Protein <-> L-Glutamyl-tRNA-Glu  (cytosol)

29. protein synthesis reaction
   4.2 ATP + 0.05 L-Lysyl-tRNA + 0.13 L-Alanyl-tRNA + 0.07 L-Leucyl-tRNA + 0.03 L-Arginyl-tRNA + 0.04 Gln-tRNA(Gln) + 0.2 Glycyl-tRNA(Gly) + 0.02 L-Methionyl-tRNA + 0.04 L-Seryl-tRNA(Ser) + 0.08 L-Valyl-tRNA(Val) + 0.04 L-Prolyl-tRNA(Pro) + 0.02 L-Tyrosyl-tRNA(Tyr) + 0.04 L-Aspartyl-tRNA(Asp) + 0.04 L-Glutamyl-tRNA-Glu + 0.01 L-Histidyl-tRNA(His) + 0.05 L-Threonyl-tRNA(Thr) + 0.02 L-Cysteinyl-tRNA(Cys) + 0.05 L-Isoleucyl-tRNA(Ile) + 0.04 Asn-tRNA(Asn) + 0.02 L-Phenylalanyl-tRNA(Phe) + 0.01 L-Tryptophanyl-tRNA(Trp) <-> 0.04 tRNA(Asn) + 0.04 tRNA(Gln) + 4.2 ADP + 4.2 Phosphate + 0.0988 Protein + 0.02 tRNA(Tyr) + 0.13 tRNA(Ala) + 0.03 tRNA(Arg) + 0.04 tRNA(Asp) + 0.02 tRNA(Cys) + 0.04 tRNA-Glu + 0.2 tRNA(Gly) + 0.01 tRNA(His) + 0.05 tRNA(Ile) + 0.07 tRNA(Leu) + 0.05 tRNA(Lys) + 0.02 tRNA(Met) + 0.02 tRNA(Phe) + 0.04 tRNA(Pro) + 0.04 tRNA(Ser) + 0.05 tRNA(Thr) + 0.01 tRNA(Trp) + 0.08 tRNA(Val)  (cytosol)

30. Protein synthesis (B. subtilis)
   0.4928 L-Glutamate + 0.7723 Glycine + 0.5051 L-Alanine + 0.6114 L-Lysine + 0.2801 L-Aspartate + 0.3653 L-Arginine + 0.4928 L-Glutamine + 0.4091 L-Serine + 0.2145 L-Methionine + 0.1028 L-Tryptophan + 0.3329 L-Phenylalanine + 0.2097 L-Tyrosine + 0.1073 L-Cysteine + 0.6555 L-Leucine + 0.1546 L-Histidine + 0.3041 L-Proline + 0.2801 L-Asparagine + 0.5807 L-Valine + 0.3526 L-Threonine + 0.5107 L-Isoleucine <-> Protein  (cytosol)

31. L Glutamate Trna Glu Ligase Amp Forming
   33 ATP + 26 L-Glutamate + 12 tRNA-Glu <-> 22 PPi + 43 AMP + 39 H+ + 6 L-Glutamyl-tRNA-Glu  (cytosol)

32. Glutamyl-tRNA synthetase, mitochondrial
   ATP + L-Glutamate <-> PPi + AMP + L-Glutamyl-tRNA-Glu  (cytosol)

33. Cofactor Pool
   0.005 Mn2+ + 0.005 Na+ + 0.005 Ca2+ + 0.005 BIOT + 0.005 PAN + 0.005 Pyridoxol + 0.005 Folate + 0.005 Nicotinamide + 0.005 ABEE + 0.005 Riboflavin + 0.005 Thiamin + 0.005 Co2+ + 0.005 Mg + 0.005 Fe2+ + 0.005 K+ + 0.005 Cl- + 0.005 Acetyl-CoA + 0.0005 CoA + 0.0005 FAD + 0.005 NAD + 0.005 NADH + 0.005 NADP + 0.005 NADPH + 0.005 ATP + 0.005 ADP + 0.5 Phosphate + 0.005 PPi + 0.005 GTP + 0.005 GDP -> Cofactor Pool  (cytosol)

34. biotin-synthase--ala-L-producing
   2 S-Adenosyl-L-methionine + L-Cysteine + Dethiobiotin -> L-Alanine + 2 L-Methionine + BIOT + 2 Deoxyadenosine  (cytosol)

35. rxn47121_c
   UTP + Deoxyadenosine <-> UDP + H+ + dAMP  (cytosol)

36. rxn11118
   2 L-Cysteine -> 2 H+ + L-Cystine  (cytosol)

37. (Deoxyribonucleotide)n:5'-phospho-(deoxyribonucleotide)m ligase (AMP-forming, NMN-forming), EC 6.5.1.2
   DNA 5'-phosphate + NAD <-> Nicotinamide ribonucleotide + DNA + AMP  (cytosol)
   Genes: cjd:JJD26997_2043 or cjd:JJD26997_1083 or rum:CK1_05510

38. (Deoxyribonucleotide)n:5'-phospho-(deoxyribonucleotide)m ligase (AMP-forming), EC 6.5.1.1
   DNA 5'-phosphate + ATP <-> PPi + AMP + DNA  (cytosol)
   Genes: cjd:JJD26997_2043 or ppsy:AOC04_12150

39. Plastoquinol:oxidized-plastocyanin oxidoreductase, EC 1.10.9.1
   Plastoquinol-9 + 2 Oxidized plastocyanin <-> Plastoquinone A + 2 Reduced plastocyanin + 2 H+  (cytosol)
   Genes: cthm:CFE_0594

40. Plastoquinol:oxidized-plastocyanin oxidoreductase, EC 1.10.9.1
   Plastoquinol-1 + 2 Oxidized plastocyanin <-> Plastoquinone-1 + 2 H+ + 2 Reduced plastocyanin  (cytosol)
   Genes: cthm:CFE_0594

41. (S)-2-Acetolactate pyruvate-lyase (carboxylating), EC 2.2.1.6
   2-Hydroxyethyl-ThPP + Pyruvate <-> TPP + (2S)-2-hydroxy-2-methyl-3-oxobutanoate  (cytosol)
   Genes: cjd:JJD26997_1095 or cjd:JJD26997_1096

42. (S)-2-Aceto-2-hydroxybutanoate pyruvate-lyase (carboxylating), EC 2.2.1.6
   2-Oxobutyrate + 2-Hydroxyethyl-ThPP <-> 2-Aceto-2-hydroxybutanoate + TPP  (cytosol)
   Genes: cjd:JJD26997_1095 or cjd:JJD26997_1096

43. 2-Acetolactate pyruvate-lyase (carboxylating), EC 2.2.1.6
   Pyruvate + 2-Hydroxyethyl-ThPP <-> TPP + ALCTT  (cytosol)
   Genes: cjd:JJD26997_1095 or cjd:JJD26997_1096

44. UDP-N-acetyl-D-glucosamine:protein-O-beta-N-acetyl-D-glucosaminyl transferase, EC 2.4.1.255
   UDP-N-acetylglucosamine + [Protein]-L-serine <-> [Protein]-3-O-(N-acetyl-D-glucosaminyl)-L-serine + UDP  (cytosol)
   Genes: htq:FRZ44_11400 or cya:CYA_1007

45. [enzyme]-S-sulfanylcysteine:tRNA-uridine sulfurtransferase(ATP-hydrolysing), EC 2.8.1.4
   tRNA uridine + C15812 + ATP <-> tRNA containing s2U + C15811 + PPi + AMP  (cytosol)
   Genes: loki:Lokiarch_10700 or cjd:JJD26997_1992 or cjd:JJD26997_0062

46. Dolichyl-Diphosphooligosaccharide:Protein-L-Asparagine Oligopolysaccharidotransferase, EC 2.4.1.119, 2.4.99.18
   Protein asparagine + Oligosaccharide-PP-Dol <-> Glycoprotein with the oligosaccharide chain attached by N-glycosyl linkage to protein L-asparagine + Dolichyl diphosphate  (cytosol)
   Genes: taa:NMY3_00408 or wsu:WS0043

47. Monocarboxylic acid amide amidohydrolase, EC 3.5.1.4
   Monocarboxylic acid amide + H2O <-> NH3 + Carboxylic acid  (cytosol)
   Genes: lagg:B0E33_10030 or vei:Veis_0353

48. Glucose 6-Phosphate Dehydrogenase (G6P-A), EC 1.1.1.49
   NADP + 6-O-phosphonato-alpha-D-glucopyranose <-> NADPH + H+ + 6-phospho-D-glucono-1-5-lactone  (cytosol)
   Genes: cjd:JJD26997_1270

49. Aconitate Hydratase, Glyoxysome, EC 4.2.1.3
   Citrate <-> Isocitrate  (cytosol)
   Genes: cjd:JJD26997_0985

50. (5-L-Glutamyl)-Peptide:Se-Methylselenocysteine 5-Glutamyltransferase, EC 2.3.2.2
   Se-Methylselenocysteine + (5-L-Glutamyl)-peptide <-> 5-L-Glutamyl-Se-methylselenocysteine + Peptide  (cytosol)
   Genes: cjd:JJD26997_0042

51. gamma-glutamyltranspeptidase family protein, EC 2.3.2.2
   Leukotriene C4 + H2O <-> LTD4 + 2-Aminoglutaric acid  (cytosol)
   Genes: cjd:JJD26997_0042

52. Gamma Glutamyl Beta Aminopropiononitrile Amidohydrolase
   2-Aminoglutaric acid + H+ + L-3-Cyanoalanine -> gamma-Glutamyl-3-aminopropiononitrile + H2O + CO2  (cytosol)
   Genes: cjd:JJD26997_0042

53. L-lysine:[tRNA(Ile2)]-cytidine34 ligase (AMP-forming), EC 6.3.4.19
   [tRNA(Ile2)]-cytidine34 + ATP + L-Lysine <-> [tRNA(Ile2)]-lysidine34 + H2O + PPi + AMP  (cytosol)
   Genes: emt:CPZ25_009155 or cjd:JJD26997_1786

54. Acetaldehyde oxime hydro-lyase, EC 4.99.1.5
   Aldoxime <-> H2O + R-CN  (cytosol)
   Genes: noh:G5V57_16060

55. tRNA-guanine:queuine tRNA-ribosyltransferase, EC 2.4.2.29
   Base Q + tRNA guanine <-> tRNA queuine + Guanine  (cytosol)
   Genes: cjd:JJD26997_0779 or psf:PSE_3210

56. UDP-glucose:ditrans,octacis-undecaprenyl-phosphate glucose phosphotransferase, EC 2.7.8.31
   (2Z,6Z,10Z,14Z,18Z,22Z,26Z,30Z,34E,38E)-3,7,11,15,19,23,27,31,35,39,43-undecamethyltetratetraconta-2,6,10,14,18,22,26,30,34,38,42-undecaen-1-yl phosphate + UDP-glucose <-> alpha-D-Glucopyranosyl-diphospho-ditrans,octacis-undecaprenol + UMP  (cytosol)
   Genes: bic:LMTR13_09660

57. Methanol Hydrogen Peroxide Oxidoreductase, EC 1.11.1.21, 1.11.1.6, 1.11.1.7
   H2O2 + Methanol -> Formaldehyde + 2 H2O  (cytosol)
   Genes: cjd:JJD26997_0265

58. Malate Oxidase, EC 1.1.3.3
   O2 + L-Malate -> H2O2 + Oxaloacetate  (cytosol)
   Genes: cjd:JJD26997_1565

59. L-serine:tRNASec ligase (AMP-forming), EC 6.1.1.11
   tRNA(Sec) + ATP + L-Serine <-> L-Seryl-tRNA(Sec) + 2 ADP + PPi + AMP  (cytosol)
   Genes: cjd:JJD26997_1569

60. Acylphosphatase, EC 3.6.1.7
   H2O + 1,3-Bisphospho-D-glycerate -> Phosphate + H+ + 3-Phosphoglycerate  (cytosol)
   Genes: laca:LAC1533_1324

61. dTDPglucose 4-epimerase, EC 5.1.3.2
   dTDPglucose <-> dTDP-galactose  (cytosol)
   Genes: cjd:JJD26997_0590

62. 3-octaprenyl-4-hydroxybenzoate carboxy-lyase, EC 4.1.1.-
   2-Octaprenylphenol + CO2 -> ADP + 3-Octaprenyl-4-hydroxybenzoate  (cytosol)
   Genes: cjd:JJD26997_1244 or cjd:JJD26997_1384

63. 3-Methyl-2-Oxobutanoate:Lipoamide Oxidoreductase(Decarboxylating And Acceptor-2-Methylpropanoylating), EC 1.2.4.4
   H+ + 3-Methyl-2-oxobutanoate + Lipoamide -> S-(2-Methylpropionyl)-dihydrolipoamide + CO2  (cytosol)
   Genes: sta:STHERM_c19760

64. 2-oxoisovalerate dehydrogenase, putative / 3-methyl-2-oxobutanoate dehydrogenase, putative / branched-chain alpha-keto acid dehydrogenase E1 alpha subunit, putative, EC 1.2.4.4
   2-Oxo-3-methylvalerate + H+ + Lipoamide <-> S-(2-Methylbutanoyl)-dihydrolipoamide + CO2  (cytosol)
   Genes: sta:STHERM_c19760

65. 4-Methyl-2-Oxopentanoate:[Dihydrolipoyllysine-Residue (2-Methylpropanoyl)Transferase] Lipoyllysine 2-Oxidoreductase (Decarboxylating, Acceptor-2-Methylpropanoylating), EC 1.2.4.4
   4MOP + Lipoamide <-> S-(3-Methylbutanoyl)-dihydrolipoamide-E + CO2  (cytosol)
   Genes: sta:STHERM_c19760

66. 3'(2'),5'-BISPHOSPHATE-NUCLEOTIDASE-RXN, EC 3.1.3.7
   H2O + Adenosine 3-5-bisphosphate -> Phosphate + AMP  (cytosol)
   Genes: kst:KSMBR1_2007 or dal:Dalk_2742 or cjd:JJD26997_2054

67. Histidinol dehydrogenase, EC 1.1.1.23
   H2O + 2 NAD + L-Histidinol <-> 2 NADH + 3 H+ + L-Histidine  (cytosol)
   Genes: cjd:JJD26997_1951 or tpi:TREPR_3204

68. Atp:L-Selenomethione S-Adenosyltransferase, EC 2.5.1.6
   H2O + ATP + Selenomethionine <-> Se-Adenosylselenomethionine + Phosphate + PPi + H+  (cytosol)
   Genes: cjd:JJD26997_0626

69. 4-(phosphonooxy)threonine:NAD oxidoreductase, EC 1.1.1.262
   NAD + 4-(Phosphonooxy)-threonine -> NADH + CO2 + 3-Amino-2-oxopropyl phosphate  (cytosol)
   Genes: rhj:HZY79_12550 or cjd:JJD26997_0486

70. Os03g0599800 protein, EC 5.4.99.30
   UDP-L-arabinofuranose <-> UDP-L-arabinose  (cytosol)
   Genes: cjd:JJD26997_0717

71. L-1-Pyrroline-3-hydroxy-5-carboxylate:NAD+ oxidoreductase, EC 1.5.1.12
   3-Hydroxy-L-1-pyrroline-5-carboxylate + 2 H2O + NAD -> NADH + ADP + (2S,4R)-2-amino-4-hydroxypentanedioate  (cytosol)
   Genes: cjd:JJD26997_1855

72. L-1-Pyrroline-3-hydroxy-5-carboxylate:NADP+ oxidoreductase, EC 1.5.1.12
   2 H2O + NADP + 3-Hydroxy-L-1-pyrroline-5-carboxylate -> NADPH + ADP + (2S,4R)-2-amino-4-hydroxypentanedioate  (cytosol)
   Genes: cjd:JJD26997_1855

73. R05511_c, EC 3.1.1.45
   cis-2-Chlorodienelactone + H2O -> 2-Chloromaleylacetate + ADP  (cytosol)
   Genes: xba:C7S18_18470 or jab:VN23_09965

74. Starch Synthase, EC 2.4.1.21
   ADPglucose <-> Amylose + ADP  (cytosol)
   Genes: tki:TKV_c02260 or tex:Teth514_0212 or hor:Hore_06940

75. 1,4-alpha-D-Glucan:1,4-alpha-D-glucan 4-alpha-D-glycosyltransferase, EC 2.4.1.25
   5 D-Glucose + Amylose <-> H2O + 5 Maltose  (cytosol)

76. [matodextrin has been excluded, C unbalanced]beta-amylase (BMY1) / 1,4-alpha-D-glucan maltohydrolase, EC 3.2.1.2
   Starch + H2O <-> Maltose  (cytosol)

77. RXN0-5181
   H2O + 6 Amylose <-> Maltohexaose  (cytosol)

78. ATP:N-acetyl-D-glucosamine 1-phosphotransferase, EC 2.7.1.162
   N-Acetyl-beta-D-glucosamine + ATP <-> 2-acetamido-2-deoxy-1-O-phosphonato-alpha-D-glucopyranose + ADP + H+  (cytosol)
   Genes: ara:Arad_0037

79. NADH:(quinone-acceptor) oxidoreductase, EC 1.6.5.2
   Vitamin K + NADH + H+ <-> Reduced Vitamin K + NAD  (cytosol)
   Genes: meth:MBMB1_1731

80. 1.3.1.10-RXN, EC 1.3.1.104, 1.3.1.39
   NADP + Acyl-[acyl-carrier protein] <-> trans-2,3-Dehydroacyl-[acyl-carrier protein] + NADPH + H+  (cytosol)
   Genes: cjd:JJD26997_1734

81. R08589_c
   14 1,4-Dihydroxy-6-naphthoate + 25 H+ -> 12 Cyclic de-hypoxanthine futalosine  (cytosol)
   Genes: cjd:JJD26997_2048

82. CTP: 2-C-Methyl-D-erythritol 4-phosphate cytidylyltransferase, EC 2.7.7.60
   PPi + 4--cytidine5-diphospho-2-C-methyl-D-erythritol -> ADP + CTP + 2-C-methyl-D-erythritol4-phosphate  (cytosol)
   Genes: cjd:JJD26997_1961

83. CTP,CTP,ATP:tRNA cytidylyl,cytidylyl,adenylyltransferase, EC 2.7.7.72
   tRNA precursor + ATP + 2 CTP <-> tRNA with a 3' CCA end + 3 PPi  (cytosol)
   Genes: cjd:JJD26997_1222

84. ATP:tRNA adenylyltransferase, EC 2.7.7.72
   tRNA with a 3' CC + ATP <-> PPi + H+ + tRNA with a 3' CCA end  (cytosol)
   Genes: cjd:JJD26997_1222

85. CTP:tRNA cytidylyltransferase, EC 2.7.7.72
   CTP + tRNA precursor <-> tRNA with a 3' cytidine + PPi  (cytosol)
   Genes: cjd:JJD26997_1222

86. CTP:tRNA cytidylyltransferase, EC 2.7.7.72
   CTP + tRNA with a 3' cytidine <-> tRNA with a 3' CC + PPi + H+  (cytosol)
   Genes: cjd:JJD26997_1222

87. RNA transcription
   0.5 CTP + 0.5 UTP + 2 ATP + 0.5 GTP + H2O -> RNA transcription + 2 ADP + 2 Phosphate + PPi  (cytosol)

88. acyl-CoA:malonyl-CoA C-acyltransferase (decarboxylating, oxoacyl-, EC 2.3.1.161
   Dihydromonacolin L -> 11 NADPH + S-Adenosyl-L-methionine + Acetyl-CoA + 10 H+ + 8 Malonyl-CoA  (cytosol)

89. Acetyl-Coa Carboxylase (Biotin-Dependent), EC 6.4.1.2
   Acetyl-CoA + Carboxybiotin-carboxyl-carrier protein <-> Malonyl-CoA + Holo-[carboxylase]  (cytosol)
   Genes: cjd:JJD26997_1494 or cjd:JJD26997_0140

90. biotin carboxylase, EC 6.3.4.14
   H2CO3 + Holo-[carboxylase] + ATP <-> Carboxybiotin-carboxyl-carrier protein + ADP + Phosphate + H+  (cytosol)
   Genes: cjd:JJD26997_0432

91. Fatty acid oxidation (tetradecanoate)
   6 NADH + PPi + AMP + 7 Acetyl-CoA + 7 H+ + 6 FADH2 -> Myristic acid + 6 H2O + ATP + 6 NAD + 7 CoA + 6 FAD  (cytosol)

92. Lysophospholipase L1 (2-acylglycerophosphotidate, n-C14:0) (periplasm), EC 3.1.1.5
   H2O + 1-tetradecanoyl-sn-glycerol 3-phosphate <-> H+ + Glycerol-3-phosphate + Myristic acid  (cytosol)

93. acyl-ACP:sn-glycerol-3-phosphate 1-O-acyltransferase, EC 2.3.1.15
   Acyl-[acyl-carrier protein] + Glycerol-3-phosphate <-> ACP + 1-Acyl-sn-glycerol 3-phosphate  (cytosol)
   Genes: cjd:JJD26997_1629 or cjd:JJD26997_1601

94. acyl-ACP:1-acyl-sn-glycerol-3-phosphate 2-O-acyltransferase, EC 2.3.1.51
   1-Acyl-sn-glycerol 3-phosphate + Acyl-[acyl-carrier protein] <-> 1,2-diacyl-sn-glycerol 3-phosphate + ACP  (cytosol)
   Genes: cje:Cj0516

95. Phosphatidic acid synthase (Ecoli)
   Octadecenoyl-ACP + 0.14 Hexadecenoyl-ACP + 0.72 Palmitoyl-ACP + 0.1 Tetradecenoyl-ACP + Glycerol-3-phosphate + 0.04 Myristoyl-ACP <-> 1,2-diacyl-sn-glycerol 3-phosphate + 2 ACP  (cytosol)

96. glycoprotein-phosphatidylinositol phosphatidohydrolase, EC 3.1.4.50
   H2O <-> 1,2-diacyl-sn-glycerol 3-phosphate  (cytosol)

97. rxn11310
   15 NADPH + 15 H+ + 8 Malonyl-acyl-carrierprotein- + Acyl-[acyl-carrier protein] <-> 8 H2O + 15 NADP + 8 CO2 + 8 ACP + Octadecenoyl-ACP  (cytosol)

98. fatty-acyl-ACP synthase (n-C16:0ACP), mitochondrial
   2 NADPH + H+ + Myristoyl-ACP + Malonyl-acyl-carrierprotein- <-> H2O + 2 NADP + CO2 + ACP + Palmitoyl-ACP  (cytosol)

99. fatty-acyl-ACP synthase (n-C16:1ACP), mitochondrial
   3 NADPH + O2 + 2 H+ + Myristoyl-ACP + Malonyl-acyl-carrierprotein- <-> 3 H2O + 3 NADP + CO2 + ACP + Hexadecenoyl-ACP  (cytosol)

100. rxn45209_c
   ocdca + ATP + ACP <-> PPi + AMP  (cytosol)

101. 1-tetradecanoyl-sn-glycerol 3-phosphate O-acyltransferase (n-C14:0), EC 2.3.1.51
   1-tetradecanoyl-sn-glycerol 3-phosphate + H+ + Myristoyl-ACP <-> 1,2-ditetradecanoyl-sn-glycerol 3-phosphate + ACP  (cytosol)

102. fatty-acyl-ACP synthase (n-C14:1ACP), mitochondrial
   3 NADPH + O2 + 2 H+ + Dodecanoyl-ACP + Malonyl-acyl-carrierprotein- <-> 3 H2O + 3 NADP + CO2 + ACP + Tetradecenoyl-ACP  (cytosol)

103. glycerol-3-phosphate acyltransferase (C14:0), EC 2.3.1.15
   Glycerol-3-phosphate + Myristoyl-ACP <-> ACP + 1-tetradecanoyl-sn-glycerol 3-phosphate  (cytosol)

104. Butyryl [Acyl Carrier Protein] Malonyl [Acyl Carrier Protein] C Acyltransferase Decarboxylating
   18 H+ + 15 Butyryl-ACP + 4 Malonyl-acyl-carrierprotein- <-> 4 CO2 + 4 3-Oxohexanoyl-[acp] + 15 ACP  (cytosol)

105. diacylglycerol kinase (n-C14:0), EC 2.7.1.107
   1,2-Diacyl-sn-glycerol ditetradecanoyl + ATP <-> ADP + 1,2-ditetradecanoyl-sn-glycerol 3-phosphate  (cytosol)

106. CDP-Diacylglycerol pyrophostatase (n-C14:0), EC 3.6.1.26
   CDP-1,2-ditetradecanoylglycerol + H2O <-> CMP + H+ + 1,2-ditetradecanoyl-sn-glycerol 3-phosphate  (cytosol)

107. Phosphatidylglycerol synthase (n-C14:0), EC 2.7.8.5
   CDP-1,2-ditetradecanoylglycerol + Glycerol-3-phosphate <-> Phosphatidylglycerophosphate ditetradecanoyl + CMP  (cytosol)

108. Lipid composition
   0.005 Phosphatidylglycerophosphate ditetradecanoyl + 0.005 Phosphatidylglycerophosphate dihexadecanoyl + 0.005 Phosphatidylglycerol dioctadecanoyl + 0.005 Diglucosyl-1,2 dipalmitoylglycerol + 0.005 Diglucosyl-1,2 dimyristoylglycerol + 0.005 Monoglucosyl-1,2 dipalmitoylglycerol + 0.005 Monoglucosyl-1,2 dimyristoylglycerol -> Lipid  (cytosol)

109. Phosphatidylglycerol synthase (n-C16:0), EC 2.7.8.5
   Glycerol-3-phosphate + CDP-1,2-dihexadecanoylglycerol <-> Phosphatidylglycerophosphate dihexadecanoyl + CMP  (cytosol)

110. CDP diacylglycerol inositon 3-phosphatidyltransferase
   CDP-1,2-dihexadecanoylglycerol + L-Inositol <-> 1-Phosphatidyl-myo-inositol + CMP + H+  (cytosol)

111. phospholipase C
   H2O + 1-Phosphatidyl-myo-inositol <-> 1,2-Diacyl-sn-glycerol dihexadecanoyl + H+ + Inositol 1-phosphate  (cytosol)

112. palmitoyl-UDP-glucosyltransferase (monoglucosyl)
   UDP-glucose + 1,2-Diacyl-sn-glycerol dihexadecanoyl <-> UDP + Monoglucosyl-1,2 dipalmitoylglycerol  (cytosol)

113. palmitoyl-UDP-glucosyltransferase (diglucosyl)
   Monoglucosyl-1,2 dipalmitoylglycerol + UDP-glucose <-> Diglucosyl-1,2 dipalmitoylglycerol + UDP  (cytosol)

114. ADP Glucose Pyrophosphorylase, EC 2.7.7.27
   50 ATP + 50 Glucose-1-phosphate <-> 50 ADP + 50 PPi + Starch  (cytosol)

115. rxn06477
   Cycloartenol <-> Zymosterol  (cytosol)

116. rxn03190, EC 1.1.1.170, 1.1.1.270, 1.14.13.72
   2 CO2 + Zymosterol -> 6 NADPH + 6 O2 + 6 H+  (cytosol)

117. RXN-13191, EC 1.14.13.81
   3 NADPH + 3 O2 + 2 H+ + Mg-Protoporphyrin IX 13-monomethyl ester <-> 5 H2O + 3 NADP + Divinylprotochlorophyllide  (cytosol)

118. DNA replication
   dATP + 0.5 dCTP + TTP + 0.5 dGTP + 4 ATP + H2O -> DNA replication + 4 ADP + 4 Phosphate + PPi  (cytosol)

119. protoporphyrinogen oxidase (anaerobic), EC 1.3.3.4
   3 Fumarate + ProtoporphyrinogenIX <-> 3 Succinate + Protoporphyrin  (cytosol)

120. Ferrochelatase, mitochondrial
   Protoporphyrin <-> Heme  (cytosol)

121. Lysophospholipase L2 (2-acylglycerophosphoglycerol, n-C18:0), EC 3.1.1.5
   2-Acyl-sn-glycero-3-phosphoglycerol octadecanoyl + H2O <-> H+ + ocdca + Glycerophosphoglycerol  (cytosol)

122. 2-acyl-glycerophospho-glycerol acyltransferase (n-C18:0), EC 2.3.1.40
   ATP + ocdca + 2-Acyl-sn-glycero-3-phosphoglycerol octadecanoyl <-> Phosphatidylglycerol dioctadecanoyl + PPi + AMP + H+  (cytosol)

123. myristoyl-UDP-glucosyltransferase (monoglucosyl)
   UDP-glucose + 1,2-Diacyl-sn-glycerol ditetradecanoyl <-> UDP + Monoglucosyl-1,2 dimyristoylglycerol  (cytosol)

124. myristoyl-UDP-glucosyltransferase (diglucosyl)
   Monoglucosyl-1,2 dimyristoylglycerol + UDP-glucose <-> Diglucosyl-1,2 dimyristoylglycerol + UDP  (cytosol)

125. Trans-Rxn4Lz-6924.Cd
   <-> ATP + ADP  (cytosol)

126. Sodium Pump, EC 3.6.3.9, 7.2.2.l
   H2O [extracellular] + ATP [cytosol] + 2 K+ [extracellular] + 3 Na+ [extracellular] <-> ADP [cytosol] + Phosphate [cytosol] + H+ [cytosol] + 2 K+ [cytosol] + 3 Na+ [cytosol]

127. Phosphatidylserine Synthase, Yeast-Specific
   L-Serine + 0.01 CDP-diacylglycerol <-> CMP + H+ + 0.01 ps_BS  (cytosol)

128. Dihydroxy-acid dehydratase, mitochondrial
   3-Methyl-2-oxobutanoate -> 2-Oxo-3-hydroxyisovalerate  (cytosol)

129. 1,4-alpha-D-glucan maltohexaohydrolase, EC 3.2.1.1, 3.2.1.98
   H2O -> Maltohexaose  (cytosol)

130. Pyridoxal 5'-Phosphate Synthase (Glutamine Hydrolyzing), EC 4.3.3.6
   NH3 + ribose-5-phosphate + Glyceraldehyde3-phosphate -> 4 H2O + Phosphate + Pyridoxal phosphate + H+  (cytosol)

131. rxn40941_c, EC 6.3.2.18
   Histamine + ATP + L-Glutamate -> ADP + Phosphate + H+  (cytosol)

132. ATP:adenylylsulfate 3'-phosphotransferase, EC 2.7.1.25
   Adenylylselenate + ATP <-> 3'-Phosphoadenylylselenate + ADP + H+  (cytosol)
   Genes: taz:TREAZ_1731 or cad:Curi_c25190 or pmob:HG718_01310 or ave:Arcve_1017 or ahu:A6A40_03165 or bju:BJ6T_83700

133. Nitrite:(acceptor) oxidoreductase, EC 1.7.99.4
   Nitrite + 2 Cytochrome c3+ + H2O <-> 2 Cytochrome c2+ + Nitrate + 3 H+  (cytosol)
   Genes: cjj:CJJ81176_0801 or hjt:DVR14_02210

134. AMP,sulfite:(acceptor) oxidoreductase, EC 1.8.99.2
   AMP + 2 Cytochrome c3+ + Selenite <-> 2 Cytochrome c2+ + Adenylylselenate  (cytosol)
   Genes: amt:Amet_3494

135. Cytochrome C Oxidase, EC 1.7.2.1, 1.9.3.1
   O2 + 4 H+ + 4 Cytochrome c2+ <-> 2 H2O + 4 Cytochrome c3+  (cytosol)
   Genes: hhy:Halhy_4875 or boz:DBV39_15550

Genes: vbo:CKY39_14645, lsd:EMK97_18055, micg:GJV80_17860, dsf:UWK_03168, mpz:Marpi_0688, hmr:Hipma_0333, gtl:EP073_05690, paco:AACT_2886, tjr:TherJR_1765, mzi:HWN40_06070, acaa:ACAN_0617, had:CDV25_03565, slac:SKTS_23530, caby:Cabys_1654, wen:wHa_01880, tfr:BR63_17360, taz:TREAZ_1731, cad:Curi_c25190, pmob:HG718_01310, ave:Arcve_1017, ahu:A6A40_03165, bju:BJ6T_83700, mfo:Metfor_0144, atm:ANT_22050, hala:Hrd1104_02775, stv:V470_03725, cjd:JJD26997_1796, mok:Metok_0858, fnu:FN0907, dsf:UWK_00711, cjd:JJD26997_1629, cjd:JJD26997_1601, fbl:Fbal_0446, cjd:JJD26997_2102, cjd:JJD26997_0902, cjd:JJD26997_2043, cjd:JJD26997_1083, rum:CK1_05510, ppsy:AOC04_12150, cthm:CFE_0594, cjd:JJD26997_1095, cjd:JJD26997_1096, htq:FRZ44_11400, cya:CYA_1007, cjd:JJD26997_0432, cjj:CJJ81176_0801, hjt:DVR14_02210, loki:Lokiarch_10700, cjd:JJD26997_1992, cjd:JJD26997_0062, scot:HBA18_16695, amac:MASE_09290, mad:HP15_p187g91, cjd:JJD26997_1222, cjd:JJD26997_0541, dte:Dester_0727, cjd:JJD26997_0825, mchc:CK556_00110, hcr:X271_00604, buy:D8S85_01705, taa:NMY3_00408, wsu:WS0043, cfus:CYFUS_007541, lagg:B0E33_10030, vei:Veis_0353, cjd:JJD26997_1270, cjd:JJD26997_0456, cth:Cthe_0605, thet:F1847_00260, cjd:JJD26997_0985, cjd:JJD26997_0042, emt:CPZ25_009155, cjd:JJD26997_1786, cjj:CJJ81176_0560, cje:Cj0538, cjd:JJD26997_1393, cjd:JJD26997_1394, noh:G5V57_16060, cjd:JJD26997_0779, psf:PSE_3210, cjd:JJD26997_0457, bic:LMTR13_09660, cjd:JJD26997_0265, amt:Amet_3494, cjd:JJD26997_1565, cjd:JJD26997_1569, laca:LAC1533_1324, cjd:JJD26997_1293, cjd:JJD26997_0590, cjd:JJD26997_1244, cjd:JJD26997_1384, sta:STHERM_c19760, kst:KSMBR1_2007, dal:Dalk_2742, cjd:JJD26997_2054, cje:Cj0516, cjd:JJD26997_1951, tpi:TREPR_3204, cjd:JJD26997_0626, rhj:HZY79_12550, cjd:JJD26997_0486, cjd:JJD26997_0717, cjd:JJD26997_1855, mdr:MDOR_23490, cjd:JJD26997_1494, cjd:JJD26997_0140, xba:C7S18_18470, jab:VN23_09965, cjd:JJD26997_0613, tki:TKV_c02260, tex:Teth514_0212, hor:Hore_06940, ara:Arad_0037, stq:Spith_1681, wsu:WS1004, meth:MBMB1_1731, cjd:JJD26997_1734, hhy:Halhy_4875, boz:DBV39_15550, cjd:JJD26997_2048, cjd:JJD26997_1961, mmx:MmarC6_1451